One subsystem of 28449.59 (emmamglass/Bacterial_Pathogens_GENRE_Database), a genome-scale metabolic model of Neisseria subflava: 3 reactions and 2 genes.
The model file names no subsystems; reactions are grouped by the subsystem or pathway that their identifiers have in BiGG, VMH, KEGG or MetaCyc, so a group may be only a fragment of its pathway.
Identifiers like nsf:FAH66_07575 are KEGG genes, often of other species, which seem to stand in for this genome's matching genes.

1. 1D-myo-Inositol 1-phosphate phosphohydrolase, EC 3.1.3.25
   Inositol 1-phosphate + H2O → L-Inositol + Phosphate  (cytosol)
   Genes: nsf:FAH66_07575 or nfv:FAH67_02230

2. CDPdiacylglycerol:myo-inositol 3-phosphatidyltransferase, EC 2.7.8.11
   L-Inositol + CDP-diacylglycerol ⇌ 1-Phosphatidyl-myo-inositol + CMP + H+  (cytosol)

3. 1D-myo-Inositol 4-phosphate phosphohydrolase, EC 3.1.3.25
   Inositol 4-phosphate + H2O → Phosphate + L-Inositol  (cytosol)
   Genes: nsf:FAH66_07575 or nfv:FAH67_02230

Subsystem: Inositol phosphate metabolism